1174 (emmaatlls/git_repository_emma): Cell Envelope Biosynthesis
Organism: an organism or community that the file does not name
43 reactions and 43 genes.
The model file names no subsystems; reactions are grouped by the subsystem or pathway that their identifiers have in BiGG, VMH, KEGG or MetaCyc, so a group may be only a fragment of its pathway.

1. 3-hydroxyacyl-[acyl-carrier-protein] dehydratase (n-C14:0), EC 2.3.1.-, 2.3.1.85, 2.3.1.86, 4.2.1.59, 4.2.1.61
   (R)-3-Hydroxytetradecanoyl-[acyl-carrier protein] → H2O + Trans-Tetradec-2-enoyl-[acyl-carrier protein]  (cytosol)
   Genes: CMLODL_03012
   KEGG R04568; MetaNetX MNXR94879

2. Enoyl-[acyl-carrier-protein] reductase (NADH) (n-C14:0), EC 2.3.1.-
   H+ + NADH + Trans-Tetradec-2-enoyl-[acyl-carrier protein] → Myristoyl-ACP (n-C14:0ACP) + NAD+  (cytosol)
   Genes: CMLODL_02594
   MetaNetX MNXR97851

3. Enoyl-[acyl-carrier-protein] reductase (NADPH) (n-C14:0), EC 2.3.1.86
   H+ + NADPH + Trans-Tetradec-2-enoyl-[acyl-carrier protein] → Myristoyl-ACP (n-C14:0ACP) + NADP+  (cytosol)
   Genes: CMLODL_02594
   MetaNetX MNXR97852

4. 3-oxoacyl-[acyl-carrier-protein] reductase (n-C4:0), EC 1.1.1.100
   Acetoacetyl-ACP + H+ + NADPH ⇌ (3R)-3-Hydroxyacyl-[acyl-carrier protein] + NADP+  (cytosol)
   Genes: CMLODL_00862 or CMLODL_02739 or CMLODL_02906 or CMLODL_03841 or CMLODL_05532
   MetaNetX MNXR94950

5. 3-hydroxyacyl-[acyl-carrier-protein] dehydratase (n-C4:0), EC 4.2.1.58
   (3R)-3-Hydroxyacyl-[acyl-carrier protein] → But-2-enoyl-[acyl-carrier protein] + H2O  (cytosol)
   Genes: CMLODL_03012
   MetaNetX MNXR94885

6. Acyl-[acyl-carrier-protein] synthetase  (n-C18:1)
   Acyl carrier protein + ATP + Octadecenoate (n-C18:1) → AMP + Cis-octadec-11-enoyl-[acyl-carrier protein] (n-C18:1) + Diphosphate  (cytosol)
   Genes: CMLODL_03840
   MetaNetX MNXR95144

7. D-alanine-D-alanine ligase (reversible), EC 6.3.2.4
   2 D-Alanine + ATP ⇌ ADP + D-Alanyl-D-alanine + H+ + Phosphate  (cytosol)
   Genes: CMLODL_04249
   Rhea 11224, 11225; KEGG R01150; MetaNetX MNXR95678

8. UDP-N-acetylmuramoyl-L-alanyl-D-glutamyl-meso-2,6-diaminopimeloyl-D-alanyl-D-alanine synthetase, EC 6.3.2.10
   D-Alanyl-D-alanine + ATP + UDP-N-acetylmuramoyl-L-alanyl-D-gamma-glutamyl-meso-2,6-diaminopimelate → ADP + H+ + Phosphate + UDP-N-acetylmuramoyl-L-alanyl-D-glutamyl-meso-2,6-diaminopimeloyl-D-alanyl-D-alanine  (cytosol)
   Genes: CMLODL_04255
   MetaNetX MNXR105094

9. Phospho-N-acetylmuramoyl-pentapeptide-transferase (meso-2,6-diaminopimelate), EC 2.7.8.13
   Undecaprenyl phosphate + UDP-N-acetylmuramoyl-L-alanyl-D-glutamyl-meso-2,6-diaminopimeloyl-D-alanyl-D-alanine → Undecaprenyl-diphospho-N-acetylmuramoyl-L-alanyl-D-glutamyl-meso-2,6-diaminopimeloyl-D-alanyl-D-alanine + UMP  (cytosol)
   Genes: CMLODL_04254
   MetaNetX MNXR102373

10. UDP-N-acetylglucosamine-N-acetylmuramyl-(pentapeptide)pyrophosphoryl-undecaprenol N-acetylglucosamine transferase, EC 2.4.1.227
   UDP-N-acetyl-D-glucosamine + Undecaprenyl-diphospho-N-acetylmuramoyl-L-alanyl-D-glutamyl-meso-2,6-diaminopimeloyl-D-alanyl-D-alanine → H+ + Undecaprenyl-diphospho-N-acetylmuramoyl-(N-acetylglucosamine)-L-ala-D-glu-meso-2,6-diaminopimeloyl-D-ala-D-ala + UDP  (cytosol)
   Genes: CMLODL_04251
   Rhea 31227, 31228; KEGG R05032, R06174; MetaNetX MNXR139325

11. Ethanolamine ammonia-lyase, EC 4.3.1.7
   Ethanolamine → Acetaldehyde + Ammonium  (cytosol)
   Genes: CMLODL_04919 or (CMLODL_04919 and CMLODL_04920)
   Rhea 15313, 15314; KEGG R00749; MetaNetX MNXR97968

12. Fatty-acid-CoA ligase (decanoate transport via vectoral Co-A coupling)
   ATP [cytosol] + CoA [cytosol] + Decanoate (n-C10:0) [periplasm] + H+ [periplasm] → AMP [cytosol] + Decanoyl-CoA (n-C10:0CoA) [cytosol] + H+ [cytosol] + Diphosphate [cytosol]
   Genes: CMLODL_00938 or CMLODL_01776 or CMLODL_02414 or CMLODL_02790 or CMLODL_03546 or CMLODL_04980 or CMLODL_05090 or CMLODL_05470 or CMLODL_05540
   MetaNetX MNXR99142

13. Fatty-acid-CoA ligase (dodecanoate transport via vectoral Co-A coupling)
   ATP [cytosol] + CoA [cytosol] + Dodecanoate (n-C12:0) [periplasm] + H+ [periplasm] → AMP [cytosol] + Dodecanoyl-CoA (n-C12:0CoA) [cytosol] + H+ [cytosol] + Diphosphate [cytosol]
   Genes: CMLODL_00938 or CMLODL_01776 or CMLODL_02414 or CMLODL_02790 or CMLODL_03546 or CMLODL_04980 or CMLODL_05090 or CMLODL_05470 or CMLODL_05540
   MetaNetX MNXR99144

14. Fatty-acid-CoA ligase (tetradecanoate transport via vectoral Co-A coupling)
   ATP [cytosol] + CoA [cytosol] + H+ [periplasm] + Tetradecanoate (n-C14:0) [periplasm] → AMP [cytosol] + H+ [cytosol] + Diphosphate [cytosol] + Tetradecanoyl-CoA (n-C14:0CoA) [cytosol]
   Genes: CMLODL_00938 or CMLODL_01776 or CMLODL_02414 or CMLODL_02790 or CMLODL_03546 or CMLODL_04980 or CMLODL_05090 or CMLODL_05470 or CMLODL_05540
   MetaNetX MNXR99147

15. Fatty-acid-CoA thioesterase (tetradecanoate), EC 3.1.2.2
   H2O + Tetradecanoyl-CoA (n-C14:0CoA) → CoA + H+ + Tetradecanoate (n-C14:0)  (cytosol)
   Genes: CMLODL_04912
   MetaNetX MNXR99129

16. Acyl-[acyl-carrier-protein] synthetase (n-C14:0), EC 6.2.1.20
   Acyl carrier protein + ATP + Tetradecanoate (n-C14:0) → AMP + Myristoyl-ACP (n-C14:0ACP) + Diphosphate  (cytosol)
   Genes: CMLODL_03840
   MetaNetX MNXR95138

17. Fatty-acid-CoA ligase (tetradecenoate transport via vectoral Co-A coupling)
   ATP [cytosol] + CoA [cytosol] + H+ [periplasm] + Tetradecenoate (n-C14:1) [periplasm] → AMP [cytosol] + H+ [cytosol] + Diphosphate [cytosol] + Tetradecenoyl-CoA (n-C14:1CoA) [cytosol]
   Genes: CMLODL_00938 or CMLODL_01776 or CMLODL_02414 or CMLODL_02790 or CMLODL_03546 or CMLODL_04980 or CMLODL_05090 or CMLODL_05470 or CMLODL_05540
   MetaNetX MNXR99149

18. Fatty-acid-CoA thioesterase (tetradecenoate)
   H2O + Tetradecenoyl-CoA (n-C14:1CoA) → CoA + H+ + Tetradecenoate (n-C14:1)  (cytosol)
   MetaNetX MNXR99130

19. Fatty-acid-CoA ligase (hexadecanoate transport via vectoral Co-A coupling)
   ATP [cytosol] + CoA [cytosol] + H+ [periplasm] + Hexadecanoate (n-C16:0) [periplasm] → AMP [cytosol] + H+ [cytosol] + Palmitoyl-CoA (n-C16:0CoA) [cytosol] + Diphosphate [cytosol]
   Genes: CMLODL_00938 or CMLODL_01776 or CMLODL_02414 or CMLODL_02790 or CMLODL_03546 or CMLODL_04980 or CMLODL_05090 or CMLODL_05470 or CMLODL_05540
   Rhea 51716, 51717; MetaNetX MNXR99155

20. Fatty-acid-CoA thioesterase (hexadecanoate), EC 3.1.2.2, 3.1.2.22
   H2O + Palmitoyl-CoA (n-C16:0CoA) → CoA + H+ + Hexadecanoate (n-C16:0)  (cytosol)
   Genes: CMLODL_04912
   Rhea 16645, 16646; KEGG R01274; MetaNetX MNXR99131

21. Acyl-[acyl-carrier-protein] synthetase  (n-C16:0), EC 6.2.1.20
   Acyl carrier protein + ATP + Hexadecanoate (n-C16:0) → AMP + Palmitoyl-ACP (n-C16:0ACP) + Diphosphate  (cytosol)
   Genes: CMLODL_03840
   MetaNetX MNXR95142

22. Fatty-acid-CoA ligase (hexadecenoate transport via vectoral Co-A coupling)
   ATP [cytosol] + CoA [cytosol] + H+ [periplasm] + Hexadecenoate (n-C16:1) [periplasm] → AMP [cytosol] + H+ [cytosol] + Hexadecenoyl-CoA (n-C16:1CoA) [cytosol] + Diphosphate [cytosol]
   Genes: CMLODL_00938 or CMLODL_01776 or CMLODL_02414 or CMLODL_02790 or CMLODL_03546 or CMLODL_04980 or CMLODL_05090 or CMLODL_05470 or CMLODL_05540
   MetaNetX MNXR99158

23. Fatty-acid-CoA thioesterase (hexadecenoate)
   H2O + Hexadecenoyl-CoA (n-C16:1CoA) → CoA + H+ + Hexadecenoate (n-C16:1)  (cytosol)
   Genes: CMLODL_04912
   MetaNetX MNXR99132

24. Fatty-acid-CoA ligase (octadecanoate transport via vectoral Co-A coupling)
   ATP [cytosol] + CoA [cytosol] + H+ [periplasm] + Octadecanoate (n-C18:0) [periplasm] → AMP [cytosol] + H+ [cytosol] + Diphosphate [cytosol] + Stearoyl-CoA (n-C18:0CoA) [cytosol]
   Genes: CMLODL_00938 or CMLODL_01776 or CMLODL_02414 or CMLODL_02790 or CMLODL_03546 or CMLODL_04980 or CMLODL_05090 or CMLODL_05470 or CMLODL_05540
   Rhea 51720, 51721; MetaNetX MNXR99167

25. Fatty-acid-CoA ligase (octadecenoate transport via vectoral Co-A coupling)
   ATP [cytosol] + CoA [cytosol] + H+ [periplasm] + Octadecenoate (n-C18:1) [periplasm] → AMP [cytosol] + H+ [cytosol] + Octadecenoyl-CoA (n-C18:1CoA) [cytosol] + Diphosphate [cytosol]
   Genes: CMLODL_00938 or CMLODL_01776 or CMLODL_02414 or CMLODL_02790 or CMLODL_03546 or CMLODL_04980 or CMLODL_05090 or CMLODL_05470 or CMLODL_05540
   MetaNetX MNXR99173

26. Fatty-acid-CoA ligase (hexanoate transport via vectoral Co-A coupling)
   ATP [cytosol] + CoA [cytosol] + H+ [periplasm] + Hexanoate (n-C6:0) [periplasm] → AMP [cytosol] + H+ [cytosol] + Hexanoyl-CoA (n-C6:0CoA) [cytosol] + Diphosphate [cytosol]
   Genes: CMLODL_00938 or CMLODL_01776 or CMLODL_02414 or CMLODL_02790 or CMLODL_03546 or CMLODL_04980 or CMLODL_05090 or CMLODL_05470 or CMLODL_05540
   MetaNetX MNXR99204

27. Fatty-acid-CoA thioesterase (hexanoate)
   H2O + Hexanoyl-CoA (n-C6:0CoA) → CoA + H+ + Hexanoate (n-C6:0)  (cytosol)
   MetaNetX MNXR99139

28. Fatty-acid-CoA ligase (octanoate transport via vectoral Co-A coupling)
   ATP [cytosol] + CoA [cytosol] + H+ [periplasm] + Octanoate (n-C8:0) [periplasm] → AMP [cytosol] + H+ [cytosol] + Octanoyl-CoA (n-C8:0CoA) [cytosol] + Diphosphate [cytosol]
   Genes: CMLODL_00938 or CMLODL_01776 or CMLODL_02414 or CMLODL_02790 or CMLODL_03546 or CMLODL_04980 or CMLODL_05090 or CMLODL_05470 or CMLODL_05540
   Rhea 51824, 51825; MetaNetX MNXR99206

29. Glucosamine-1-phosphate N-acetyltransferase, EC 2.3.1.157, 2.3.1.4
   Acetyl-CoA + D-Glucosamine 1-phosphate → N-Acetyl-D-glucosamine 1-phosphate + CoA + H+  (cytosol)
   Genes: CMLODL_00056 or CMLODL_04547
   MetaNetX MNXR99841

30. UDP-N-acetylglucosamine diphosphorylase, EC 2.7.7.23
   N-Acetyl-D-glucosamine 1-phosphate + H+ + UTP → Diphosphate + UDP-N-acetyl-D-glucosamine  (cytosol)
   Genes: CMLODL_00056 or CMLODL_04547
   MetaNetX MNXR105033

31. UDP-N-acetylglucosamine 1-carboxyvinyltransferase, EC 2.5.1.7
   Phosphoenolpyruvate + UDP-N-acetyl-D-glucosamine → Phosphate + UDP-N-acetyl-3-O-(1-carboxyvinyl)-D-glucosamine  (cytosol)
   Genes: CMLODL_00668
   Rhea 18681, 18682; KEGG R00660; MetaNetX MNXR105032

32. UDP-N-acetylenolpyruvoylglucosamine reductase, EC 1.3.1.98
   H+ + NADPH + UDP-N-acetyl-3-O-(1-carboxyvinyl)-D-glucosamine → NADP+ + UDP-N-acetylmuramate  (cytosol)
   Genes: CMLODL_01349 or CMLODL_04845
   Rhea 12248, 12249; KEGG R03192; MetaNetX MNXR141027

33. UDP-N-acetylmuramoyl-L-alanine synthetase, EC 6.3.2.8
   L-Alanine + ATP + UDP-N-acetylmuramate → ADP + H+ + Phosphate + UDP-N-acetylmuramoyl-L-alanine  (cytosol)
   Genes: CMLODL_04217 or CMLODL_04250
   Rhea 23372, 23373; KEGG R03193; MetaNetX MNXR141024

34. UDP-N-acetylmuramoyl-L-alanyl-D-glutamate synthetase, EC 6.3.2.9
   ATP + D-Glutamate + UDP-N-acetylmuramoyl-L-alanine → ADP + H+ + Phosphate + UDP-N-acetylmuramoyl-L-alanyl-D-glutamate  (cytosol)
   Genes: CMLODL_04253
   Rhea 16429, 16430; KEGG R02783; MetaNetX MNXR105038

35. UDP-N-acetylmuramoyl-L-alanyl-D-glutamyl-meso-2,6-diaminopimelate synthetase, EC 6.3.2.13
   Meso-2,6-Diaminoheptanedioate + ATP + UDP-N-acetylmuramoyl-L-alanyl-D-glutamate → ADP + H+ + Phosphate + UDP-N-acetylmuramoyl-L-alanyl-D-gamma-glutamyl-meso-2,6-diaminopimelate  (cytosol)
   Genes: CMLODL_04256
   MetaNetX MNXR105013

36. UTP-glucose-1-phosphate uridylyltransferase (irreversible), EC 2.7.7.64, 2.7.7.9
   D-Glucose 1-phosphate + H+ + UTP → Diphosphate + UDPglucose  (cytosol)
   Genes: CMLODL_03849
   Rhea 19889, 19890; KEGG R00289; MetaNetX MNXR143121

37. Glutamine-fructose-6-phosphate transaminase, EC 2.6.1.16
   D-Fructose 6-phosphate + L-Glutamine → D-Glucosamine 6-phosphate + L-Glutamate  (cytosol)
   Genes: CMLODL_04544
   MetaNetX MNXR100107

38. Phosphoglucosamine mutase, EC 5.4.2.10
   D-Glucosamine 1-phosphate ⇌ D-Glucosamine 6-phosphate  (cytosol)
   Genes: CMLODL_01429 or CMLODL_02460
   Rhea 23424, 23425; KEGG R02060; MetaNetX MNXR102526

39. Glutamate racemase, EC 5.1.1.3
   D-Glutamate ⇌ L-Glutamate  (cytosol)
   Genes: CMLODL_02337 or CMLODL_04641
   Rhea 12813, 12814; KEGG R00260; MetaNetX MNXR100288

40. Myo-inositol 1-phosphatase, EC 3.1.3.25
   H2O + 1D-myo-Inositol 1-phosphate → Myo-Inositol + Phosphate  (cytosol)
   Genes: CMLODL_03400
   Rhea 27670, 27671; KEGG R01185; MetaNetX MNXR101570

41. Undecaprenyl-diphosphatase
   H2O + Undecaprenyl diphosphate → H+ + Phosphate + Undecaprenyl phosphate  (cytosol)
   Genes: CMLODL_01611 or CMLODL_02584
   Rhea 17069, 17070; MetaNetX MNXR105042

42. GDP-mannose phyrophosphatase, EC 3.6.1.-, 3.6.1.21
   GDP-D-mannose + H2O → GMP + 2 H+ + D-Mannose 1-phosphate  (cytosol)
   Rhea 27978, 27979; KEGG R00881; MetaNetX MNXR100092

43. Mannose-1-phosphate guanylyltransferase (GDP), EC 2.7.7.22
   GDP + H+ + D-Mannose 1-phosphate → GDP-D-mannose + Phosphate  (cytosol)
   Genes: CMLODL_03850
   Rhea 12905, 12906; KEGG R00883; MetaNetX MNXR101376